# Nucleotide excision repair - Listeria monocytogenes R479a (serotype 1/2a)
KEGG pathway lmr03420
Organism: Listeria monocytogenes R479a (serotype 1/2a) (Prokaryotes > Bacteria > Bacilli > Listeria)
Genes are placed on KEGG's reference pathway by orthology. The organism may not use every step.
Class: Genetic Information Processing > Replication and repair

Genes
mfd (LMR479A_0223): transcription-repair coupling factor [K03723; EC 5.6.2.4]
uvrA (LMR479A_2613): excinuclease ABC (subunit A) [K03701]
uvrB (LMR479A_2614): excinuclease ABC (subunit B) [K03702]
uvrC (LMR479A_1255): excinuclease ABC (subunit C) [K03703]
pcrA (LMR479A_1864): ATP-dependent DNA helicase [K03657; EC 5.6.2.4]
polA (LMR479A_1659): DNA polymerase I [K02335; EC 2.7.7.7]
ligA (LMR479A_1863): DNA ligase [K01972; EC 6.5.1.2]
LMR479A_0166: conserved protein of unknown function [K10844; EC 5.6.2.3]
